One subsystem of 1206733.4 (emmamglass/ProbioticsAndWomensHealth), a genome-scale metabolic model of Nocardia niigatensis NBRC 100131: 14 reactions and 9 genes.
The model file names no subsystems; reactions are grouped by the subsystem or pathway that their identifiers have in BiGG, VMH, KEGG or MetaCyc, so a group may be only a fragment of its pathway.
Gene identifiers with a prefix, such as sesp:BN6_54920, appear to be sequence matches in KEGG and can belong to other species.

1. R09343
   2,3-Dehydro-UWM6 -> Dehydrorabelomycin + 4 H+  (cytosol)
   Genes: sesp:BN6_54920

2. R09341
   (3R,4aR,12bR)-3,4a,7,8-tetrahydroxy-3-methyl-2,4,5,12b-tetrahydrotetraphene-1,6-dione -> Rabelomycin + 5 H+  (cytosol)
   Genes: sesp:BN6_54920

3. aclacinomycin N:oxygen oxidoreductase, EC 1.1.3.-, 1.1.3.45
   (1R,2R,4S)-2-ethyl-2,7-dihydroxy-1-(methoxycarbonyl)-6,11-dioxo-4-{[2,3,6-trideoxy-4-O-{2,6-dideoxy-4-O-[(2S,5S,6S)-5-hydroxy-6-methyltetrahydro-2H-pyran-2-yl]-alpha-L-lyxo-hexopyranosyl}-3-(dimethylammonio)-alpha-L-lyxo-hexopyranosyl]oxy}-1,2,3,4,6,11-hexahydrotetracen-5-olate + O2 -> (1R,2R,4S)-2-ethyl-2,7-dihydroxy-1-(methoxycarbonyl)-6,11-dioxo-4-{[2,3,6-trideoxy-4-O-{2,6-dideoxy-4-O-[(2R,6S)-6-methyl-5-oxotetrahydro-2H-pyran-2-yl]-alpha-L-lyxo-hexopyranosyl}-3-(dimethylammonio)-alpha-L-lyxo-hexopyranosyl]oxy}-1,2,3,4,6,11-hexahydrotetracen-5-olate + H2O2  (cytosol)
   Genes: ag:ABI15166

4. aclacinomycin A:oxygen oxidoreductase, EC 1.3.3.-, 1.3.3.14
   O2 + (1R,2R,4S)-2-ethyl-2,7-dihydroxy-1-(methoxycarbonyl)-6,11-dioxo-4-{[2,3,6-trideoxy-4-O-{2,6-dideoxy-4-O-[(2R,6S)-6-methyl-5-oxotetrahydro-2H-pyran-2-yl]-alpha-L-lyxo-hexopyranosyl}-3-(dimethylammonio)-alpha-L-lyxo-hexopyranosyl]oxy}-1,2,3,4,6,11-hexahydrotetracen-5-olate -> (1R,2R,4S)-2-ethyl-2,7-dihydroxy-1-(methoxycarbonyl)-6,11-dioxo-4-{[2,3,6-trideoxy-4-O-{2,6-dideoxy-4-O-[(2R,6S)-6-methyl-5-oxo-5,6-dihydro-2H-pyran-2-yl]-alpha-L-lyxo-hexopyranosyl}-3-(dimethylazaniumyl)-alpha-L-lyxo-hexopyranosyl]oxy}-1,2,3,4,6,11-hexahydrotetracen-5-olate + H2O2  (cytosol)
   Genes: ag:ABI15166

5. R09338
   15-Demethoxy-epsilon-rhodomycin + O2 + 2 GSH + H+ -> Rhodomycin B + H2O + CO2 + Oxidized glutathione  (cytosol)
   Genes: ag:AAA83421

6. S-Adenosyl-L-Methionine:Aklanonic-Acid O-Methyltransferase, EC 2.1.1.-, 2.1.1.288
   Aklanonic acid + S-Adenosyl-L-methionine <-> Aklanonic acid methyl ester + S-Adenosyl-homocysteine  (cytosol)
   Genes: mil:ML5_4423

7. S-Adenosyl-L-Methionine:Nogalonic-Acid O-Methyltransferase, EC 2.1.1.-
   Nogalonic acid + S-Adenosyl-L-methionine <-> NAME + S-Adenosyl-homocysteine  (cytosol)
   Genes: mil:ML5_4423

8. premithramycin-B,NADPH:oxygen oxidoreductase, EC 1.14.13.-
   Premithramycin B + NADPH + O2 + 2 H+ -> 4'-keto-mithramycin + NADP + CO2  (cytosol)
   Genes: ag:CAK50794

9. rxn04550, EC 2.4.1.-
   dTDP-beta-D-mycarose + Premithramycin A2' <-> Premithramycin A3 + dTDP  (cytosol)
   Genes: ag:CAK50784

10. R09308, EC 4.2.1.-
   (S)-Hemiketal -> H2O + (S)-DNPA  (cytosol)
   Genes: nad:NCTC11293_03432

11. rxn04527
   (S)-DNPA + 2 H+ <-> 5-Deoxodihydrokalafungin  (cytosol)
   Genes: sdv:BN159_2506

12. R06688
   Feudomycin A + NADPH + O2 + H+ -> (13S)-13-Dihydrodaunorubicin + H2O + NADP  (cytosol)
   Genes: ag:AAB08049

13. rxn04521
   13-Dihydrodaunorubicin -> Daunomycin + 2 H+  (cytosol)
   Genes: ag:AAB08049

14. rxn04524
   13-Dihydrocarminomycin -> Carminomycin + 2 H+  (cytosol)
   Genes: ag:AAB08049

Genes: sesp:BN6_54920, ag:ABI15166, ag:AAA83421, mil:ML5_4423, ag:CAK50794, ag:CAK50784, sdv:BN159_2506, nad:NCTC11293_03432, ag:AAB08049

Subsystem: Biosynthesis of type II polyketide products